Mus musculus (SchroederLabWSU/ecMMU1868-TPS): Fatty acid oxidation (part 16 of 19)
Organism: Mus musculus
2837 reactions and 84 genes.

reaction | equation | compartment | EC | gene rule | PMID
3-Hydroxyacyl Coenzyme A Dehydrogenase | (S)-3-Hydroxy-11-Cis-Octadecenoyl Coenzyme A [mitochondrion] + NAD+ [mitochondrion] + 0.00405221 prot_Q8BMS1 [cytoplasm] -> 3-Oxo-11-Cis-Octadecenoyl Coenzyme A [mitochondrion] + H+ [mitochondrion] + NADH [mitochondrion] | several | - | Hadha | -
3-Hydroxyacyl Coenzyme A Dehydrogenase | (S)-3-Hydroxy-11-Cis-Octadecenoyl Coenzyme A [mitochondrion] + NAD+ [mitochondrion] + 0.00526876 prot_Q61425 [cytoplasm] -> 3-Oxo-11-Cis-Octadecenoyl Coenzyme A [mitochondrion] + H+ [mitochondrion] + NADH [mitochondrion] | several | - | Hadh | -
Enoyl Coenzyme A Hydratase | Trans,Cis-Octadeca-2,11-Dienoyl Coenzyme A [mitochondrion] + H2O [mitochondrion] + 0.00154275 prot_Q8BH95 [cytoplasm] -> (S)-3-Hydroxy-11-Cis-Octadecenoyl Coenzyme A [mitochondrion] | several | - | Echs1 | -
Medium-Chain Acyl Coenzyme A Dehydrogenase | FAD [mitochondrion] + 71.26 prot_A0A0R4J083 [cytoplasm] + 11Z-Octadecenoyl Coenzyme A [mitochondrion] -> Trans,Cis-Octadeca-2,11-Dienoyl Coenzyme A [mitochondrion] + FADH2 [mitochondrion] | several | - | Acadl | -
Medium-Chain Acyl Coenzyme A Dehydrogenase | FAD [mitochondrion] + 28.9744 prot_Q8BJT5 [cytoplasm] + 11Z-Octadecenoyl Coenzyme A [mitochondrion] -> Trans,Cis-Octadeca-2,11-Dienoyl Coenzyme A [mitochondrion] + FADH2 [mitochondrion] | several | - | Acadm | -
Medium-Chain Acyl Coenzyme A Dehydrogenase | FAD [mitochondrion] + 13.5164 prot_Q8BTY0 [cytoplasm] + 11Z-Octadecenoyl Coenzyme A [mitochondrion] -> Trans,Cis-Octadeca-2,11-Dienoyl Coenzyme A [mitochondrion] + FADH2 [mitochondrion] | several | - | Acad9 | -
Acetyl Coenzyme A C-Acyltransferase | 3-Oxo-13-Cis-Eicosenoyl Coenzyme A [mitochondrion] + CoA [mitochondrion] + 0.673437 prot_A0A0G2JER1 [cytoplasm] -> Acetyl Coenzyme A [mitochondrion] + 11Z-Octadecenoyl Coenzyme A [mitochondrion] | several | - | Hadhb | -
Acetyl Coenzyme A C-Acyltransferase | 3-Oxo-13-Cis-Eicosenoyl Coenzyme A [mitochondrion] + CoA [mitochondrion] + 1.53423 prot_Q3UKH3 [cytoplasm] -> Acetyl Coenzyme A [mitochondrion] + 11Z-Octadecenoyl Coenzyme A [mitochondrion] | several | - | Acaa2 | -
3-Hydroxyacyl Coenzyme A Dehydrogenase | 3(S)-Hydroxy-13-Cis-Eicosenoyl Coenzyme A [mitochondrion] + NAD+ [mitochondrion] + 0.00405221 prot_Q8BMS1 [cytoplasm] -> 3-Oxo-13-Cis-Eicosenoyl Coenzyme A [mitochondrion] + H+ [mitochondrion] + NADH [mitochondrion] | several | - | Hadha | -
3-Hydroxyacyl Coenzyme A Dehydrogenase | 3(S)-Hydroxy-13-Cis-Eicosenoyl Coenzyme A [mitochondrion] + NAD+ [mitochondrion] + 0.00526876 prot_Q61425 [cytoplasm] -> 3-Oxo-13-Cis-Eicosenoyl Coenzyme A [mitochondrion] + H+ [mitochondrion] + NADH [mitochondrion] | several | - | Hadh | -
Enoyl Coenzyme A Hydratase | Trans,Cis-2,13-Eicosadienoyl Coenzyme A [mitochondrion] + H2O [mitochondrion] + 0.00154275 prot_Q8BH95 [cytoplasm] -> 3(S)-Hydroxy-13-Cis-Eicosenoyl Coenzyme A [mitochondrion] | several | - | Echs1 | -
Medium-Chain Acyl Coenzyme A Dehydrogenase | 13Z-Eicosenoyl Coenzyme A [mitochondrion] + FAD [mitochondrion] + 71.26 prot_A0A0R4J083 [cytoplasm] -> Trans,Cis-2,13-Eicosadienoyl Coenzyme A [mitochondrion] + FADH2 [mitochondrion] | several | - | Acadl | -
Medium-Chain Acyl Coenzyme A Dehydrogenase | 13Z-Eicosenoyl Coenzyme A [mitochondrion] + FAD [mitochondrion] + 28.9744 prot_Q8BJT5 [cytoplasm] -> Trans,Cis-2,13-Eicosadienoyl Coenzyme A [mitochondrion] + FADH2 [mitochondrion] | several | - | Acadm | -
Medium-Chain Acyl Coenzyme A Dehydrogenase | 13Z-Eicosenoyl Coenzyme A [mitochondrion] + FAD [mitochondrion] + 13.5164 prot_Q8BTY0 [cytoplasm] -> Trans,Cis-2,13-Eicosadienoyl Coenzyme A [mitochondrion] + FADH2 [mitochondrion] | several | - | Acad9 | -
Acyl Coenzyme A Oxidase | 17Z-Hexacosenoyl Coenzyme A [peroxisome] + Oxygen [peroxisome] + 1.31516 prot_A0A0J9YVH1 [cytoplasm] -> Trans,Cis-2,17-Hexacosadienoyl Coenzyme A [peroxisome] + Hydrogen Peroxide [peroxisome] | several | - | Acox3 | -
Enoyl Coenzyme A Hydratase | Trans,Cis-2,17-Hexacosadienoyl Coenzyme A [peroxisome] + H2O [peroxisome] + 0.95741 prot_Q9R0Z4 [cytoplasm] -> 3(S)-Hydroxy-Hexacosenoyl Coenzyme A [peroxisome] | several | - | Ehhadh | -
3-Hydroxyacyl Coenzyme A Dehydrogenase | 3(S)-Hydroxy-Hexacosenoyl Coenzyme A [peroxisome] + NAD+ [peroxisome] + 0.137958 prot_Q9R0Z4 [cytoplasm] -> 3-Oxo-Hexacosenoyl Coenzyme A [peroxisome] + H+ [peroxisome] + NADH [peroxisome] | several | - | Ehhadh | -
Acetyl Coenzyme A C-Acyltransferase | 3-Oxo-Hexacosenoyl Coenzyme A [peroxisome] + CoA [peroxisome] + 0.0135787 prot_Q8VCH0 [cytoplasm] -> Acetyl Coenzyme A [peroxisome] + Cis-15-Tetracosenoyl Coenzyme A [peroxisome] | several | - | Acaa1b | -
Beta oxidation of long chain fatty acid | 3 CoA [peroxisome] + 3 H2O [peroxisome] + 3 NAD+ [peroxisome] + Cis-15-Tetracosenoyl Coenzyme A [peroxisome] + 3 Oxygen [peroxisome] + 0.0216145 prot_A2A848 [cytoplasm] + 0.0245315 prot_P51660 [cytoplasm] + 0.0135787 prot_Q8VCH0 [cytoplasm] -> 3 Acetyl Coenzyme A [peroxisome] + 3 Hydrogen Peroxide [peroxisome] + 3 H+ [peroxisome] + 3 NADH [peroxisome] + Octadecenoyl Coenzyme A (N-C18:1 Coenzyme A) [peroxisome] | several | - | Hsd17b4 and Acaa1b and Acox1 | -
Acyl Coenzyme A Oxidase | Oxygen [peroxisome] + Octadecenoyl Coenzyme A (N-C18:1 Coenzyme A) [peroxisome] + 1.31516 prot_A0A0J9YVH1 [cytoplasm] -> Trans,Cis-Octadeca-2,9-Dienoyl Coenzyme A [peroxisome] + Hydrogen Peroxide [peroxisome] | several | - | Acox3 | -
Enoyl Coenzyme A Hydratase | Trans,Cis-Octadeca-2,9-Dienoyl Coenzyme A [peroxisome] + H2O [peroxisome] + 0.95741 prot_Q9R0Z4 [cytoplasm] -> (S)-3-Hydroxyoleyleoyl Coenzyme A [peroxisome] | several | - | Ehhadh | -
3-Hydroxyacyl Coenzyme A Dehydrogenase | (S)-3-Hydroxyoleyleoyl Coenzyme A [peroxisome] + NAD+ [peroxisome] + 0.137958 prot_Q9R0Z4 [cytoplasm] -> 3-Oxooleoyl Coenzyme A [peroxisome] + H+ [peroxisome] + NADH [peroxisome] | several | - | Ehhadh | -
Acetyl Coenzyme A C-Acyltransferase | 3-Oxooleoyl Coenzyme A [peroxisome] + CoA [peroxisome] + 0.0135787 prot_Q8VCH0 [cytoplasm] -> 7Z-Hexadecenoyl Coenzyme A [peroxisome] + Acetyl Coenzyme A [peroxisome] | several | - | Acaa1b | -
Acyl Coenzyme A Oxidase | 7Z-Hexadecenoyl Coenzyme A [peroxisome] + Oxygen [peroxisome] + 1.31516 prot_A0A0J9YVH1 [cytoplasm] -> Trans,Cis-Hexadeca-2,7-Dienoyl Coenzyme A [peroxisome] + Hydrogen Peroxide [peroxisome] | several | - | Acox3 | -
Enoyl Coenzyme A Hydratase | Trans,Cis-Hexadeca-2,7-Dienoyl Coenzyme A [peroxisome] + H2O [peroxisome] + 0.95741 prot_Q9R0Z4 [cytoplasm] -> (S)-3-Hydroxy-7-Hexadecenoyl Coenzyme A [peroxisome] | several | - | Ehhadh | -
3-Hydroxyacyl Coenzyme A Dehydrogenase | (S)-3-Hydroxy-7-Hexadecenoyl Coenzyme A [peroxisome] + NAD+ [peroxisome] + 0.137958 prot_Q9R0Z4 [cytoplasm] -> 3-Oxo-7-Hexadecenoyl Coenzyme A [peroxisome] + H+ [peroxisome] + NADH [peroxisome] | several | - | Ehhadh | -
Acetyl Coenzyme A C-Acyltransferase | 3-Oxo-7-Hexadecenoyl Coenzyme A [peroxisome] + CoA [peroxisome] + 0.0135787 prot_Q8VCH0 [cytoplasm] -> 5Z-Tetradecenoyl Coenzyme A [peroxisome] + Acetyl Coenzyme A [peroxisome] | several | - | Acaa1b | -
Acyl Coenzyme A Oxidase | 5Z-Tetradecenoyl Coenzyme A [peroxisome] + Oxygen [peroxisome] + 1.31516 prot_A0A0J9YVH1 [cytoplasm] -> Trans,Cis-Myristo-2,5-Dienoyl Coenzyme A [peroxisome] + Hydrogen Peroxide [peroxisome] | several | - | Acox3 | -
Enoyl Coenzyme A Hydratase | Trans,Cis-Myristo-2,5-Dienoyl Coenzyme A [peroxisome] + H2O [peroxisome] + 0.95741 prot_Q9R0Z4 [cytoplasm] -> Cis-(3S)-Hydroxytetradec-5-Enoyl Coenzyme A [peroxisome] | several | - | Ehhadh | -
3-Hydroxyacyl Coenzyme A Dehydrogenase | Cis-(3S)-Hydroxytetradec-5-Enoyl Coenzyme A [peroxisome] + NAD+ [peroxisome] + 0.137958 prot_Q9R0Z4 [cytoplasm] -> 3-Oxomyrist-5-Enoyl Coenzyme A [peroxisome] + H+ [peroxisome] + NADH [peroxisome] | several | - | Ehhadh | -
Acetyl Coenzyme A C-Acyltransferase | 3-Oxomyrist-5-Enoyl Coenzyme A [peroxisome] + CoA [peroxisome] + 0.0135787 prot_Q8VCH0 [cytoplasm] -> Acetyl Coenzyme A [peroxisome] + Cis-Dodec-3-Enoyl Coenzyme A [peroxisome] | several | - | Acaa1b | -
Isomerization (C12:1), Peroxisomal | Cis-Dodec-3-Enoyl Coenzyme A [peroxisome] + 0.0164871 prot_Q9R0Z4 [cytoplasm] -> Trans-Dodec-2-Enoyl Coenzyme A [peroxisome] | several | - | Ehhadh | -
Isomerization (C12:1), Peroxisomal | Cis-Dodec-3-Enoyl Coenzyme A [peroxisome] + 0.0214918 prot_Q3TCD4 [cytoplasm] -> Trans-Dodec-2-Enoyl Coenzyme A [peroxisome] | several | - | Eci2 | -
Acetyl Coenzyme A C-Acyltransferase | 3-Oxomyrist-5-Enoyl Coenzyme A [peroxisome] + CoA [peroxisome] + 12.2455 prot_Q6PER8 [cytoplasm] -> Acetyl Coenzyme A [peroxisome] + Cis-Dodec-3-Enoyl Coenzyme A [peroxisome] | several | - | Myo5b | -
3-Hydroxyacyl Coenzyme A Dehydrogenase | Cis-(3S)-Hydroxytetradec-5-Enoyl Coenzyme A [peroxisome] + NAD+ [peroxisome] + 0.112645 prot_P51660 [cytoplasm] -> 3-Oxomyrist-5-Enoyl Coenzyme A [peroxisome] + H+ [peroxisome] + NADH [peroxisome] | several | - | Hsd17b4 | -
Acyl Coenzyme A Oxidase | 5Z-Tetradecenoyl Coenzyme A [peroxisome] + Oxygen [peroxisome] + 5.60607 prot_A2A848 [cytoplasm] -> Trans,Cis-Myristo-2,5-Dienoyl Coenzyme A [peroxisome] + Hydrogen Peroxide [peroxisome] | several | - | Acox1 | -
Acetyl Coenzyme A C-Acyltransferase | 3-Oxo-7-Hexadecenoyl Coenzyme A [peroxisome] + CoA [peroxisome] + 12.2455 prot_Q6PER8 [cytoplasm] -> 5Z-Tetradecenoyl Coenzyme A [peroxisome] + Acetyl Coenzyme A [peroxisome] | several | - | Myo5b | -
3-Hydroxyacyl Coenzyme A Dehydrogenase | (S)-3-Hydroxy-7-Hexadecenoyl Coenzyme A [peroxisome] + NAD+ [peroxisome] + 0.112645 prot_P51660 [cytoplasm] -> 3-Oxo-7-Hexadecenoyl Coenzyme A [peroxisome] + H+ [peroxisome] + NADH [peroxisome] | several | - | Hsd17b4 | -
Acyl Coenzyme A Oxidase | 7Z-Hexadecenoyl Coenzyme A [peroxisome] + Oxygen [peroxisome] + 5.60607 prot_A2A848 [cytoplasm] -> Trans,Cis-Hexadeca-2,7-Dienoyl Coenzyme A [peroxisome] + Hydrogen Peroxide [peroxisome] | several | - | Acox1 | -
Acetyl Coenzyme A C-Acyltransferase | 3-Oxooleoyl Coenzyme A [peroxisome] + CoA [peroxisome] + 12.2455 prot_Q6PER8 [cytoplasm] -> 7Z-Hexadecenoyl Coenzyme A [peroxisome] + Acetyl Coenzyme A [peroxisome] | several | - | Myo5b | -
3-Hydroxyacyl Coenzyme A Dehydrogenase | (S)-3-Hydroxyoleyleoyl Coenzyme A [peroxisome] + NAD+ [peroxisome] + 0.112645 prot_P51660 [cytoplasm] -> 3-Oxooleoyl Coenzyme A [peroxisome] + H+ [peroxisome] + NADH [peroxisome] | several | - | Hsd17b4 | -
Acyl Coenzyme A Oxidase | Oxygen [peroxisome] + Octadecenoyl Coenzyme A (N-C18:1 Coenzyme A) [peroxisome] + 5.60607 prot_A2A848 [cytoplasm] -> Trans,Cis-Octadeca-2,9-Dienoyl Coenzyme A [peroxisome] + Hydrogen Peroxide [peroxisome] | several | - | Acox1 | -
Beta oxidation of long chain fatty acid | 3 CoA [peroxisome] + 3 H2O [peroxisome] + 3 NAD+ [peroxisome] + Cis-15-Tetracosenoyl Coenzyme A [peroxisome] + 3 Oxygen [peroxisome] + 0.0216145 prot_A2A848 [cytoplasm] + 0.0135787 prot_Q8VCH0 [cytoplasm] + 0.00989228 prot_Q9R0Z4 [cytoplasm] -> 3 Acetyl Coenzyme A [peroxisome] + 3 Hydrogen Peroxide [peroxisome] + 3 H+ [peroxisome] + 3 NADH [peroxisome] + Octadecenoyl Coenzyme A (N-C18:1 Coenzyme A) [peroxisome] | several | - | Acox1 and Acaa1b and Ehhadh | -
Beta oxidation of long chain fatty acid | 3 CoA [peroxisome] + 3 H2O [peroxisome] + 3 NAD+ [peroxisome] + Cis-15-Tetracosenoyl Coenzyme A [peroxisome] + 3 Oxygen [peroxisome] + 0.0216145 prot_A2A848 [cytoplasm] + 0.0245315 prot_P51660 [cytoplasm] + 0.0135787 prot_Q8VCH0 [cytoplasm] -> 3 Acetyl Coenzyme A [peroxisome] + 3 Hydrogen Peroxide [peroxisome] + 3 H+ [peroxisome] + 3 NADH [peroxisome] + Octadecenoyl Coenzyme A (N-C18:1 Coenzyme A) [peroxisome] | several | - | Acox1 and Hsd17b4 and Acaa1b | -
Beta oxidation of long chain fatty acid | 3 CoA [peroxisome] + 3 H2O [peroxisome] + 3 NAD+ [peroxisome] + Cis-15-Tetracosenoyl Coenzyme A [peroxisome] + 3 Oxygen [peroxisome] + 0.0216145 prot_A2A848 [cytoplasm] + 0.0135787 prot_Q8VCH0 [cytoplasm] + 0.00989228 prot_Q9R0Z4 [cytoplasm] -> 3 Acetyl Coenzyme A [peroxisome] + 3 Hydrogen Peroxide [peroxisome] + 3 H+ [peroxisome] + 3 NADH [peroxisome] + Octadecenoyl Coenzyme A (N-C18:1 Coenzyme A) [peroxisome] | several | - | Acaa1b and Acox1 and Ehhadh | -
Fatty Acid Beta Oxidation (C24:1->C22:1), Peroxisomal | CoA [peroxisome] + H2O [peroxisome] + NAD+ [peroxisome] + Cis-15-Tetracosenoyl Coenzyme A [peroxisome] + Oxygen [peroxisome] + 0.0216145 prot_A2A848 [cytoplasm] + 0.0245315 prot_P51660 [cytoplasm] + 0.0135787 prot_Q8VCH0 [cytoplasm] + 0.00989228 prot_Q9R0Z4 [cytoplasm] -> Acetyl Coenzyme A [peroxisome] + 13-Docosenoyl Coenzyme A [peroxisome] + Hydrogen Peroxide [peroxisome] + H+ [peroxisome] + NADH [peroxisome] | several | - | Acox1 and Ehhadh and Hsd17b4 and Acaa1b | -
Fatty Acid Beta Oxidation (C22:1->C20:1), Peroxisomal | CoA [peroxisome] + 13-Docosenoyl Coenzyme A [peroxisome] + H2O [peroxisome] + NAD+ [peroxisome] + Oxygen [peroxisome] + 0.0216145 prot_A2A848 [cytoplasm] + 0.0245315 prot_P51660 [cytoplasm] + 0.0135787 prot_Q8VCH0 [cytoplasm] + 0.00989228 prot_Q9R0Z4 [cytoplasm] -> Acetyl Coenzyme A [peroxisome] + 11-Eicosenoyl Coenzyme A [peroxisome] + Hydrogen Peroxide [peroxisome] + H+ [peroxisome] + NADH [peroxisome] | several | - | Acox1 and Ehhadh and Hsd17b4 and Acaa1b | -
Fatty Acid Beta Xoidation (C20:1->C18:1), Peroxisomal | CoA [peroxisome] + 11-Eicosenoyl Coenzyme A [peroxisome] + H2O [peroxisome] + NAD+ [peroxisome] + Oxygen [peroxisome] + 0.0216145 prot_A2A848 [cytoplasm] + 0.0245315 prot_P51660 [cytoplasm] + 0.0135787 prot_Q8VCH0 [cytoplasm] + 0.00989228 prot_Q9R0Z4 [cytoplasm] -> Acetyl Coenzyme A [peroxisome] + Hydrogen Peroxide [peroxisome] + H+ [peroxisome] + NADH [peroxisome] + 9-Octadecenoyl Coenzyme A [peroxisome] | several | - | Acox1 and Ehhadh and Hsd17b4 and Acaa1b | -
Fatty Acid Beta Xoidation (C18:1->C16:1), Peroxisomal | CoA [peroxisome] + H2O [peroxisome] + NAD+ [peroxisome] + Oxygen [peroxisome] + 9-Octadecenoyl Coenzyme A [peroxisome] + 0.0216145 prot_A2A848 [cytoplasm] + 0.0245315 prot_P51660 [cytoplasm] + 0.0135787 prot_Q8VCH0 [cytoplasm] + 0.00989228 prot_Q9R0Z4 [cytoplasm] -> Acetyl Coenzyme A [peroxisome] + Hydrogen Peroxide [peroxisome] + H+ [peroxisome] + 7-Hexadecenoyl Coenzyme A [peroxisome] + NADH [peroxisome] | several | - | Acox1 and Ehhadh and Hsd17b4 and Acaa1b | -
Fatty Acid Beta Xoidation (C16:1->C14:1), Peroxisomal | CoA [peroxisome] + H2O [peroxisome] + 7-Hexadecenoyl Coenzyme A [peroxisome] + NAD+ [peroxisome] + Oxygen [peroxisome] + 0.0216145 prot_A2A848 [cytoplasm] + 0.0245315 prot_P51660 [cytoplasm] + 0.0135787 prot_Q8VCH0 [cytoplasm] + 0.00989228 prot_Q9R0Z4 [cytoplasm] -> Acetyl Coenzyme A [peroxisome] + Hydrogen Peroxide [peroxisome] + H+ [peroxisome] + NADH [peroxisome] + 5-Tetradecenoyl Coenzyme A [peroxisome] | several | - | Acox1 and Ehhadh and Hsd17b4 and Acaa1b | -
Fatty Acid Beta Xoidation (C14:1->C12:1), Peroxisomal | CoA [peroxisome] + H2O [peroxisome] + NAD+ [peroxisome] + Oxygen [peroxisome] + 0.0216145 prot_A2A848 [cytoplasm] + 0.0245315 prot_P51660 [cytoplasm] + 0.0135787 prot_Q8VCH0 [cytoplasm] + 0.00989228 prot_Q9R0Z4 [cytoplasm] + 5-Tetradecenoyl Coenzyme A [peroxisome] -> Acetyl Coenzyme A [peroxisome] + Cis-Dodec-3-Enoyl Coenzyme A [peroxisome] + Hydrogen Peroxide [peroxisome] + H+ [peroxisome] + NADH [peroxisome] | several | - | Acox1 and Ehhadh and Hsd17b4 and Acaa1b | -
Acyl Coenzyme A Oxidase | Cis-15-Tetracosenoyl Coenzyme A [peroxisome] + Oxygen [peroxisome] + 1.31516 prot_A0A0J9YVH1 [cytoplasm] -> Trans,Cis-2,15-Tetracosadienoyl Coenzyme A [peroxisome] + Hydrogen Peroxide [peroxisome] | several | - | Acox3 | -
Enoyl Coenzyme A Hydratase | Trans,Cis-2,15-Tetracosadienoyl Coenzyme A [peroxisome] + H2O [peroxisome] + 0.95741 prot_Q9R0Z4 [cytoplasm] -> 3(S)-Hydroxy-Cis-15-Tetracosaenoyl Coenzyme A [peroxisome] | several | - | Ehhadh | -
3-Hydroxyacyl Coenzyme A Dehydrogenase | 3(S)-Hydroxy-Cis-15-Tetracosaenoyl Coenzyme A [peroxisome] + NAD+ [peroxisome] + 0.137958 prot_Q9R0Z4 [cytoplasm] -> 3-Oxo-Cis-15-Tetracosaenoyl Coenzyme A [peroxisome] + H+ [peroxisome] + NADH [peroxisome] | several | - | Ehhadh | -
Acetyl Coenzyme A C-Acyltransferase | 3-Oxo-Cis-15-Tetracosaenoyl Coenzyme A [peroxisome] + CoA [peroxisome] + 0.0135787 prot_Q8VCH0 [cytoplasm] -> Docosenoyl Coenzyme A [peroxisome] + Acetyl Coenzyme A [peroxisome] | several | - | Acaa1b | -
Acyl Coenzyme A Oxidase | Docosenoyl Coenzyme A [peroxisome] + Oxygen [peroxisome] + 1.31516 prot_A0A0J9YVH1 [cytoplasm] -> Trans,Cis-2,13-Docosadienoyl Coenzyme A [peroxisome] + Hydrogen Peroxide [peroxisome] | several | - | Acox3 | -
Enoyl Coenzyme A Hydratase | Trans,Cis-2,13-Docosadienoyl Coenzyme A [peroxisome] + H2O [peroxisome] + 0.95741 prot_Q9R0Z4 [cytoplasm] -> 3(S)-Hydroxy-13Cis-Docosenoyl Coenzyme A [peroxisome] | several | - | Ehhadh | -
3-Hydroxyacyl Coenzyme A Dehydrogenase | 3(S)-Hydroxy-13Cis-Docosenoyl Coenzyme A [peroxisome] + NAD+ [peroxisome] + 0.137958 prot_Q9R0Z4 [cytoplasm] -> 3-Oxo-13Cis-Docosenoyl Coenzyme A [peroxisome] + H+ [peroxisome] + NADH [peroxisome] | several | - | Ehhadh | -
Acetyl Coenzyme A C-Acyltransferase | 3-Oxo-13Cis-Docosenoyl Coenzyme A [peroxisome] + CoA [peroxisome] + 0.0135787 prot_Q8VCH0 [cytoplasm] -> 11Z-Eicosenoyl Coenzyme A [peroxisome] + Acetyl Coenzyme A [peroxisome] | several | - | Acaa1b | -
Acyl Coenzyme A Oxidase | 11Z-Eicosenoyl Coenzyme A [peroxisome] + Oxygen [peroxisome] + 1.31516 prot_A0A0J9YVH1 [cytoplasm] -> Trans,Cis-2,11-Eicosadienoyl Coenzyme A [peroxisome] + Hydrogen Peroxide [peroxisome] | several | - | Acox3 | -
Enoyl Coenzyme A Hydratase | Trans,Cis-2,11-Eicosadienoyl Coenzyme A [peroxisome] + H2O [peroxisome] + 0.95741 prot_Q9R0Z4 [cytoplasm] -> 3(S)-Hydroxy-11-Cis-Eicosenoyl Coenzyme A [peroxisome] | several | - | Ehhadh | -
3-Hydroxyacyl Coenzyme A Dehydrogenase | 3(S)-Hydroxy-11-Cis-Eicosenoyl Coenzyme A [peroxisome] + NAD+ [peroxisome] + 0.137958 prot_Q9R0Z4 [cytoplasm] -> 3-Oxo-11-Cis-Eicosenoyl Coenzyme A [peroxisome] + H+ [peroxisome] + NADH [peroxisome] | several | - | Ehhadh | -
Acetyl Coenzyme A C-Acyltransferase | 3-Oxo-11-Cis-Eicosenoyl Coenzyme A [peroxisome] + CoA [peroxisome] + 0.0135787 prot_Q8VCH0 [cytoplasm] -> Acetyl Coenzyme A [peroxisome] + Octadecenoyl Coenzyme A (N-C18:1 Coenzyme A) [peroxisome] | several | - | Acaa1b | -
Acetyl Coenzyme A C-Acyltransferase | 3-Oxo-11-Cis-Eicosenoyl Coenzyme A [peroxisome] + CoA [peroxisome] + 12.2455 prot_Q6PER8 [cytoplasm] -> Acetyl Coenzyme A [peroxisome] + Octadecenoyl Coenzyme A (N-C18:1 Coenzyme A) [peroxisome] | several | - | Myo5b | -
3-Hydroxyacyl Coenzyme A Dehydrogenase | 3(S)-Hydroxy-11-Cis-Eicosenoyl Coenzyme A [peroxisome] + NAD+ [peroxisome] + 0.112645 prot_P51660 [cytoplasm] -> 3-Oxo-11-Cis-Eicosenoyl Coenzyme A [peroxisome] + H+ [peroxisome] + NADH [peroxisome] | several | - | Hsd17b4 | -
Acyl Coenzyme A Oxidase | 11Z-Eicosenoyl Coenzyme A [peroxisome] + Oxygen [peroxisome] + 5.60607 prot_A2A848 [cytoplasm] -> Trans,Cis-2,11-Eicosadienoyl Coenzyme A [peroxisome] + Hydrogen Peroxide [peroxisome] | several | - | Acox1 | -
Acetyl Coenzyme A C-Acyltransferase | 3-Oxo-13Cis-Docosenoyl Coenzyme A [peroxisome] + CoA [peroxisome] + 12.2455 prot_Q6PER8 [cytoplasm] -> 11Z-Eicosenoyl Coenzyme A [peroxisome] + Acetyl Coenzyme A [peroxisome] | several | - | Myo5b | -
3-Hydroxyacyl Coenzyme A Dehydrogenase | 3(S)-Hydroxy-13Cis-Docosenoyl Coenzyme A [peroxisome] + NAD+ [peroxisome] + 0.112645 prot_P51660 [cytoplasm] -> 3-Oxo-13Cis-Docosenoyl Coenzyme A [peroxisome] + H+ [peroxisome] + NADH [peroxisome] | several | - | Hsd17b4 | -
Acyl Coenzyme A Oxidase | Docosenoyl Coenzyme A [peroxisome] + Oxygen [peroxisome] + 5.60607 prot_A2A848 [cytoplasm] -> Trans,Cis-2,13-Docosadienoyl Coenzyme A [peroxisome] + Hydrogen Peroxide [peroxisome] | several | - | Acox1 | -
Acetyl Coenzyme A C-Acyltransferase | 3-Oxo-Cis-15-Tetracosaenoyl Coenzyme A [peroxisome] + CoA [peroxisome] + 12.2455 prot_Q6PER8 [cytoplasm] -> Docosenoyl Coenzyme A [peroxisome] + Acetyl Coenzyme A [peroxisome] | several | - | Myo5b | -
3-Hydroxyacyl Coenzyme A Dehydrogenase | 3(S)-Hydroxy-Cis-15-Tetracosaenoyl Coenzyme A [peroxisome] + NAD+ [peroxisome] + 0.112645 prot_P51660 [cytoplasm] -> 3-Oxo-Cis-15-Tetracosaenoyl Coenzyme A [peroxisome] + H+ [peroxisome] + NADH [peroxisome] | several | - | Hsd17b4 | -
Acyl Coenzyme A Oxidase | Cis-15-Tetracosenoyl Coenzyme A [peroxisome] + Oxygen [peroxisome] + 5.60607 prot_A2A848 [cytoplasm] -> Trans,Cis-2,15-Tetracosadienoyl Coenzyme A [peroxisome] + Hydrogen Peroxide [peroxisome] | several | - | Acox1 | -
Acetyl Coenzyme A C-Acyltransferase | 3-Oxo-Hexacosenoyl Coenzyme A [peroxisome] + CoA [peroxisome] + 12.2455 prot_Q6PER8 [cytoplasm] -> Acetyl Coenzyme A [peroxisome] + Cis-15-Tetracosenoyl Coenzyme A [peroxisome] | several | - | Myo5b | -
3-Hydroxyacyl Coenzyme A Dehydrogenase | 3(S)-Hydroxy-Hexacosenoyl Coenzyme A [peroxisome] + NAD+ [peroxisome] + 0.112645 prot_P51660 [cytoplasm] -> 3-Oxo-Hexacosenoyl Coenzyme A [peroxisome] + H+ [peroxisome] + NADH [peroxisome] | several | - | Hsd17b4 | -
Acyl Coenzyme A Oxidase | 17Z-Hexacosenoyl Coenzyme A [peroxisome] + Oxygen [peroxisome] + 5.60607 prot_A2A848 [cytoplasm] -> Trans,Cis-2,17-Hexacosadienoyl Coenzyme A [peroxisome] + Hydrogen Peroxide [peroxisome] | several | - | Acox1 | -
HMR 3396 | 10Z-Heptadecenoyl Coenzyme A [mitochondrion] + 7 CoA [mitochondrion] + 6 FAD [mitochondrion] + 7 H2O [mitochondrion] + 7 NAD+ [mitochondrion] + 0.910841 prot_standard [cytoplasm] -> 7 Acetyl Coenzyme A [mitochondrion] + 6 FADH2 [mitochondrion] + 7 H+ [mitochondrion] + 7 NADH [mitochondrion] + Propanoyl Coenzyme A [mitochondrion] | several | - | - | -
HMR 3397 | 9Z-Heptadecenoyl Coenzyme A [mitochondrion] + 7 CoA [mitochondrion] + 6 FAD [mitochondrion] + 7 H2O [mitochondrion] + 7 NAD+ [mitochondrion] + 0.910841 prot_standard [cytoplasm] -> 7 Acetyl Coenzyme A [mitochondrion] + 6 FADH2 [mitochondrion] + 7 H+ [mitochondrion] + 7 NADH [mitochondrion] + Propanoyl Coenzyme A [mitochondrion] | several | - | - | -
Enoyl Coenzyme A Hydratase | 9E-Tetradecenoyl Coenzyme A [mitochondrion] + 6 CoA [mitochondrion] + 5 FAD [mitochondrion] + 6 H2O [mitochondrion] + 6 NAD+ [mitochondrion] + 0.0135787 prot_Q8VCH0 [cytoplasm] -> 7 Acetyl Coenzyme A [mitochondrion] + 5 FADH2 [mitochondrion] + 6 H+ [mitochondrion] + 6 NADH [mitochondrion] | several | - | Acaa1b | -
Enoyl Coenzyme A Hydratase | 9E-Tetradecenoyl Coenzyme A [mitochondrion] + 6 CoA [mitochondrion] + 5 FAD [mitochondrion] + 6 H2O [mitochondrion] + 6 NAD+ [mitochondrion] + 1.53423 prot_Q3UKH3 [cytoplasm] -> 7 Acetyl Coenzyme A [mitochondrion] + 5 FADH2 [mitochondrion] + 6 H+ [mitochondrion] + 6 NADH [mitochondrion] | several | - | Acaa2 | -
Enoyl Coenzyme A Hydratase | 9E-Tetradecenoyl Coenzyme A [mitochondrion] + 6 CoA [mitochondrion] + 5 FAD [mitochondrion] + 6 H2O [mitochondrion] + 6 NAD+ [mitochondrion] + 0.124808 prot_Q8BTY0 [cytoplasm] -> 7 Acetyl Coenzyme A [mitochondrion] + 5 FADH2 [mitochondrion] + 6 H+ [mitochondrion] + 6 NADH [mitochondrion] | several | - | Acad9 | -
Enoyl Coenzyme A Hydratase | 9E-Tetradecenoyl Coenzyme A [mitochondrion] + 6 CoA [mitochondrion] + 5 FAD [mitochondrion] + 6 H2O [mitochondrion] + 6 NAD+ [mitochondrion] + 1.87659 prot_A2AFQ2 [cytoplasm] -> 7 Acetyl Coenzyme A [mitochondrion] + 5 FADH2 [mitochondrion] + 6 H+ [mitochondrion] + 6 NADH [mitochondrion] | several | - | Hsd17b10 | -
Enoyl Coenzyme A Hydratase | 9E-Tetradecenoyl Coenzyme A [mitochondrion] + 6 CoA [mitochondrion] + 5 FAD [mitochondrion] + 6 H2O [mitochondrion] + 6 NAD+ [mitochondrion] + 1.82078 prot_B1AR28 [cytoplasm] -> 7 Acetyl Coenzyme A [mitochondrion] + 5 FADH2 [mitochondrion] + 6 H+ [mitochondrion] + 6 NADH [mitochondrion] | several | - | Acadvl | -
Enoyl Coenzyme A Hydratase | 9E-Tetradecenoyl Coenzyme A [mitochondrion] + 6 CoA [mitochondrion] + 5 FAD [mitochondrion] + 6 H2O [mitochondrion] + 6 NAD+ [mitochondrion] + 0.00405221 prot_Q8BMS1 [cytoplasm] -> 7 Acetyl Coenzyme A [mitochondrion] + 5 FADH2 [mitochondrion] + 6 H+ [mitochondrion] + 6 NADH [mitochondrion] | several | - | Hadha | -
Enoyl Coenzyme A Hydratase | 9E-Tetradecenoyl Coenzyme A [mitochondrion] + 6 CoA [mitochondrion] + 5 FAD [mitochondrion] + 6 H2O [mitochondrion] + 6 NAD+ [mitochondrion] + 71.26 prot_A0A0R4J083 [cytoplasm] -> 7 Acetyl Coenzyme A [mitochondrion] + 5 FADH2 [mitochondrion] + 6 H+ [mitochondrion] + 6 NADH [mitochondrion] | several | - | Acadl | -
Enoyl Coenzyme A Hydratase | 9E-Tetradecenoyl Coenzyme A [mitochondrion] + 6 CoA [mitochondrion] + 5 FAD [mitochondrion] + 6 H2O [mitochondrion] + 6 NAD+ [mitochondrion] + 47.3706 prot_Q8BJT5 [cytoplasm] -> 7 Acetyl Coenzyme A [mitochondrion] + 5 FADH2 [mitochondrion] + 6 H+ [mitochondrion] + 6 NADH [mitochondrion] | several | - | Acadm | -
Enoyl Coenzyme A Hydratase | 9E-Tetradecenoyl Coenzyme A [mitochondrion] + 6 CoA [mitochondrion] + 5 FAD [mitochondrion] + 6 H2O [mitochondrion] + 6 NAD+ [mitochondrion] + 0.00154275 prot_Q8BH95 [cytoplasm] -> 7 Acetyl Coenzyme A [mitochondrion] + 5 FADH2 [mitochondrion] + 6 H+ [mitochondrion] + 6 NADH [mitochondrion] | several | - | Echs1 | -
Enoyl Coenzyme A Hydratase | 9E-Tetradecenoyl Coenzyme A [mitochondrion] + 6 CoA [mitochondrion] + 5 FAD [mitochondrion] + 6 H2O [mitochondrion] + 6 NAD+ [mitochondrion] + 0.54371 prot_A0A0G2JER1 [cytoplasm] -> 7 Acetyl Coenzyme A [mitochondrion] + 5 FADH2 [mitochondrion] + 6 H+ [mitochondrion] + 6 NADH [mitochondrion] | several | - | Hadhb | -
Enoyl Coenzyme A Hydratase | 9E-Tetradecenoyl Coenzyme A [mitochondrion] + 6 CoA [mitochondrion] + 5 FAD [mitochondrion] + 6 H2O [mitochondrion] + 6 NAD+ [mitochondrion] + 0.00526876 prot_Q61425 [cytoplasm] -> 7 Acetyl Coenzyme A [mitochondrion] + 5 FADH2 [mitochondrion] + 6 H+ [mitochondrion] + 6 NADH [mitochondrion] | several | - | Hadh | -
Enoyl Coenzyme A Hydratase | 13Z-Octadecenoyl Coenzyme A [mitochondrion] + 8 CoA [mitochondrion] + 7 FAD [mitochondrion] + 8 H2O [mitochondrion] + 8 NAD+ [mitochondrion] + 0.0135787 prot_Q8VCH0 [cytoplasm] -> 9 Acetyl Coenzyme A [mitochondrion] + 7 FADH2 [mitochondrion] + 8 H+ [mitochondrion] + 8 NADH [mitochondrion] | several | - | Acaa1b | -
Enoyl Coenzyme A Hydratase | 13Z-Octadecenoyl Coenzyme A [mitochondrion] + 8 CoA [mitochondrion] + 7 FAD [mitochondrion] + 8 H2O [mitochondrion] + 8 NAD+ [mitochondrion] + 1.53423 prot_Q3UKH3 [cytoplasm] -> 9 Acetyl Coenzyme A [mitochondrion] + 7 FADH2 [mitochondrion] + 8 H+ [mitochondrion] + 8 NADH [mitochondrion] | several | - | Acaa2 | -
Enoyl Coenzyme A Hydratase | 13Z-Octadecenoyl Coenzyme A [mitochondrion] + 8 CoA [mitochondrion] + 7 FAD [mitochondrion] + 8 H2O [mitochondrion] + 8 NAD+ [mitochondrion] + 0.124808 prot_Q8BTY0 [cytoplasm] -> 9 Acetyl Coenzyme A [mitochondrion] + 7 FADH2 [mitochondrion] + 8 H+ [mitochondrion] + 8 NADH [mitochondrion] | several | - | Acad9 | -
Enoyl Coenzyme A Hydratase | 13Z-Octadecenoyl Coenzyme A [mitochondrion] + 8 CoA [mitochondrion] + 7 FAD [mitochondrion] + 8 H2O [mitochondrion] + 8 NAD+ [mitochondrion] + 1.87659 prot_A2AFQ2 [cytoplasm] -> 9 Acetyl Coenzyme A [mitochondrion] + 7 FADH2 [mitochondrion] + 8 H+ [mitochondrion] + 8 NADH [mitochondrion] | several | - | Hsd17b10 | -
Enoyl Coenzyme A Hydratase | 13Z-Octadecenoyl Coenzyme A [mitochondrion] + 8 CoA [mitochondrion] + 7 FAD [mitochondrion] + 8 H2O [mitochondrion] + 8 NAD+ [mitochondrion] + 1.82078 prot_B1AR28 [cytoplasm] -> 9 Acetyl Coenzyme A [mitochondrion] + 7 FADH2 [mitochondrion] + 8 H+ [mitochondrion] + 8 NADH [mitochondrion] | several | - | Acadvl | -
Enoyl Coenzyme A Hydratase | 13Z-Octadecenoyl Coenzyme A [mitochondrion] + 8 CoA [mitochondrion] + 7 FAD [mitochondrion] + 8 H2O [mitochondrion] + 8 NAD+ [mitochondrion] + 0.00405221 prot_Q8BMS1 [cytoplasm] -> 9 Acetyl Coenzyme A [mitochondrion] + 7 FADH2 [mitochondrion] + 8 H+ [mitochondrion] + 8 NADH [mitochondrion] | several | - | Hadha | -
Enoyl Coenzyme A Hydratase | 13Z-Octadecenoyl Coenzyme A [mitochondrion] + 8 CoA [mitochondrion] + 7 FAD [mitochondrion] + 8 H2O [mitochondrion] + 8 NAD+ [mitochondrion] + 71.26 prot_A0A0R4J083 [cytoplasm] -> 9 Acetyl Coenzyme A [mitochondrion] + 7 FADH2 [mitochondrion] + 8 H+ [mitochondrion] + 8 NADH [mitochondrion] | several | - | Acadl | -
Enoyl Coenzyme A Hydratase | 13Z-Octadecenoyl Coenzyme A [mitochondrion] + 8 CoA [mitochondrion] + 7 FAD [mitochondrion] + 8 H2O [mitochondrion] + 8 NAD+ [mitochondrion] + 47.3706 prot_Q8BJT5 [cytoplasm] -> 9 Acetyl Coenzyme A [mitochondrion] + 7 FADH2 [mitochondrion] + 8 H+ [mitochondrion] + 8 NADH [mitochondrion] | several | - | Acadm | -
Enoyl Coenzyme A Hydratase | 13Z-Octadecenoyl Coenzyme A [mitochondrion] + 8 CoA [mitochondrion] + 7 FAD [mitochondrion] + 8 H2O [mitochondrion] + 8 NAD+ [mitochondrion] + 0.00154275 prot_Q8BH95 [cytoplasm] -> 9 Acetyl Coenzyme A [mitochondrion] + 7 FADH2 [mitochondrion] + 8 H+ [mitochondrion] + 8 NADH [mitochondrion] | several | - | Echs1 | -
Enoyl Coenzyme A Hydratase | 13Z-Octadecenoyl Coenzyme A [mitochondrion] + 8 CoA [mitochondrion] + 7 FAD [mitochondrion] + 8 H2O [mitochondrion] + 8 NAD+ [mitochondrion] + 0.54371 prot_A0A0G2JER1 [cytoplasm] -> 9 Acetyl Coenzyme A [mitochondrion] + 7 FADH2 [mitochondrion] + 8 H+ [mitochondrion] + 8 NADH [mitochondrion] | several | - | Hadhb | -
Enoyl Coenzyme A Hydratase | 13Z-Octadecenoyl Coenzyme A [mitochondrion] + 8 CoA [mitochondrion] + 7 FAD [mitochondrion] + 8 H2O [mitochondrion] + 8 NAD+ [mitochondrion] + 0.00526876 prot_Q61425 [cytoplasm] -> 9 Acetyl Coenzyme A [mitochondrion] + 7 FADH2 [mitochondrion] + 8 H+ [mitochondrion] + 8 NADH [mitochondrion] | several | - | Hadh | -
Enoyl Coenzyme A Hydratase | 9E-Octadecenoic Acid [mitochondrion] + 8 CoA [mitochondrion] + 7 FAD [mitochondrion] + 8 H2O [mitochondrion] + 8 NAD+ [mitochondrion] + 0.0135787 prot_Q8VCH0 [cytoplasm] -> 9 Acetyl Coenzyme A [mitochondrion] + 7 FADH2 [mitochondrion] + 8 H+ [mitochondrion] + 8 NADH [mitochondrion] | several | - | Acaa1b | -
Enoyl Coenzyme A Hydratase | 9E-Octadecenoic Acid [mitochondrion] + 8 CoA [mitochondrion] + 7 FAD [mitochondrion] + 8 H2O [mitochondrion] + 8 NAD+ [mitochondrion] + 1.53423 prot_Q3UKH3 [cytoplasm] -> 9 Acetyl Coenzyme A [mitochondrion] + 7 FADH2 [mitochondrion] + 8 H+ [mitochondrion] + 8 NADH [mitochondrion] | several | - | Acaa2 | -
Enoyl Coenzyme A Hydratase | 9E-Octadecenoic Acid [mitochondrion] + 8 CoA [mitochondrion] + 7 FAD [mitochondrion] + 8 H2O [mitochondrion] + 8 NAD+ [mitochondrion] + 0.124808 prot_Q8BTY0 [cytoplasm] -> 9 Acetyl Coenzyme A [mitochondrion] + 7 FADH2 [mitochondrion] + 8 H+ [mitochondrion] + 8 NADH [mitochondrion] | several | - | Acad9 | -
Enoyl Coenzyme A Hydratase | 9E-Octadecenoic Acid [mitochondrion] + 8 CoA [mitochondrion] + 7 FAD [mitochondrion] + 8 H2O [mitochondrion] + 8 NAD+ [mitochondrion] + 1.87659 prot_A2AFQ2 [cytoplasm] -> 9 Acetyl Coenzyme A [mitochondrion] + 7 FADH2 [mitochondrion] + 8 H+ [mitochondrion] + 8 NADH [mitochondrion] | several | - | Hsd17b10 | -
Enoyl Coenzyme A Hydratase | 9E-Octadecenoic Acid [mitochondrion] + 8 CoA [mitochondrion] + 7 FAD [mitochondrion] + 8 H2O [mitochondrion] + 8 NAD+ [mitochondrion] + 1.82078 prot_B1AR28 [cytoplasm] -> 9 Acetyl Coenzyme A [mitochondrion] + 7 FADH2 [mitochondrion] + 8 H+ [mitochondrion] + 8 NADH [mitochondrion] | several | - | Acadvl | -
Enoyl Coenzyme A Hydratase | 9E-Octadecenoic Acid [mitochondrion] + 8 CoA [mitochondrion] + 7 FAD [mitochondrion] + 8 H2O [mitochondrion] + 8 NAD+ [mitochondrion] + 0.00405221 prot_Q8BMS1 [cytoplasm] -> 9 Acetyl Coenzyme A [mitochondrion] + 7 FADH2 [mitochondrion] + 8 H+ [mitochondrion] + 8 NADH [mitochondrion] | several | - | Hadha | -
Enoyl Coenzyme A Hydratase | 9E-Octadecenoic Acid [mitochondrion] + 8 CoA [mitochondrion] + 7 FAD [mitochondrion] + 8 H2O [mitochondrion] + 8 NAD+ [mitochondrion] + 71.26 prot_A0A0R4J083 [cytoplasm] -> 9 Acetyl Coenzyme A [mitochondrion] + 7 FADH2 [mitochondrion] + 8 H+ [mitochondrion] + 8 NADH [mitochondrion] | several | - | Acadl | -
Enoyl Coenzyme A Hydratase | 9E-Octadecenoic Acid [mitochondrion] + 8 CoA [mitochondrion] + 7 FAD [mitochondrion] + 8 H2O [mitochondrion] + 8 NAD+ [mitochondrion] + 47.3706 prot_Q8BJT5 [cytoplasm] -> 9 Acetyl Coenzyme A [mitochondrion] + 7 FADH2 [mitochondrion] + 8 H+ [mitochondrion] + 8 NADH [mitochondrion] | several | - | Acadm | -
Enoyl Coenzyme A Hydratase | 9E-Octadecenoic Acid [mitochondrion] + 8 CoA [mitochondrion] + 7 FAD [mitochondrion] + 8 H2O [mitochondrion] + 8 NAD+ [mitochondrion] + 0.00154275 prot_Q8BH95 [cytoplasm] -> 9 Acetyl Coenzyme A [mitochondrion] + 7 FADH2 [mitochondrion] + 8 H+ [mitochondrion] + 8 NADH [mitochondrion] | several | - | Echs1 | -
Enoyl Coenzyme A Hydratase | 9E-Octadecenoic Acid [mitochondrion] + 8 CoA [mitochondrion] + 7 FAD [mitochondrion] + 8 H2O [mitochondrion] + 8 NAD+ [mitochondrion] + 0.54371 prot_A0A0G2JER1 [cytoplasm] -> 9 Acetyl Coenzyme A [mitochondrion] + 7 FADH2 [mitochondrion] + 8 H+ [mitochondrion] + 8 NADH [mitochondrion] | several | - | Hadhb | -
Enoyl Coenzyme A Hydratase | 9E-Octadecenoic Acid [mitochondrion] + 8 CoA [mitochondrion] + 7 FAD [mitochondrion] + 8 H2O [mitochondrion] + 8 NAD+ [mitochondrion] + 0.00526876 prot_Q61425 [cytoplasm] -> 9 Acetyl Coenzyme A [mitochondrion] + 7 FADH2 [mitochondrion] + 8 H+ [mitochondrion] + 8 NADH [mitochondrion] | several | - | Hadh | -
Enoyl Coenzyme A Hydratase | 7Z-Octadecenoyl Coenzyme A [mitochondrion] + 8 CoA [mitochondrion] + 7 FAD [mitochondrion] + 8 H2O [mitochondrion] + 8 NAD+ [mitochondrion] + 0.0135787 prot_Q8VCH0 [cytoplasm] -> 9 Acetyl Coenzyme A [mitochondrion] + 7 FADH2 [mitochondrion] + 8 H+ [mitochondrion] + 8 NADH [mitochondrion] | several | - | Acaa1b | -
Enoyl Coenzyme A Hydratase | 7Z-Octadecenoyl Coenzyme A [mitochondrion] + 8 CoA [mitochondrion] + 7 FAD [mitochondrion] + 8 H2O [mitochondrion] + 8 NAD+ [mitochondrion] + 1.53423 prot_Q3UKH3 [cytoplasm] -> 9 Acetyl Coenzyme A [mitochondrion] + 7 FADH2 [mitochondrion] + 8 H+ [mitochondrion] + 8 NADH [mitochondrion] | several | - | Acaa2 | -
Enoyl Coenzyme A Hydratase | 7Z-Octadecenoyl Coenzyme A [mitochondrion] + 8 CoA [mitochondrion] + 7 FAD [mitochondrion] + 8 H2O [mitochondrion] + 8 NAD+ [mitochondrion] + 0.124808 prot_Q8BTY0 [cytoplasm] -> 9 Acetyl Coenzyme A [mitochondrion] + 7 FADH2 [mitochondrion] + 8 H+ [mitochondrion] + 8 NADH [mitochondrion] | several | - | Acad9 | -
Enoyl Coenzyme A Hydratase | 7Z-Octadecenoyl Coenzyme A [mitochondrion] + 8 CoA [mitochondrion] + 7 FAD [mitochondrion] + 8 H2O [mitochondrion] + 8 NAD+ [mitochondrion] + 1.87659 prot_A2AFQ2 [cytoplasm] -> 9 Acetyl Coenzyme A [mitochondrion] + 7 FADH2 [mitochondrion] + 8 H+ [mitochondrion] + 8 NADH [mitochondrion] | several | - | Hsd17b10 | -
Enoyl Coenzyme A Hydratase | 7Z-Octadecenoyl Coenzyme A [mitochondrion] + 8 CoA [mitochondrion] + 7 FAD [mitochondrion] + 8 H2O [mitochondrion] + 8 NAD+ [mitochondrion] + 1.82078 prot_B1AR28 [cytoplasm] -> 9 Acetyl Coenzyme A [mitochondrion] + 7 FADH2 [mitochondrion] + 8 H+ [mitochondrion] + 8 NADH [mitochondrion] | several | - | Acadvl | -
Enoyl Coenzyme A Hydratase | 7Z-Octadecenoyl Coenzyme A [mitochondrion] + 8 CoA [mitochondrion] + 7 FAD [mitochondrion] + 8 H2O [mitochondrion] + 8 NAD+ [mitochondrion] + 0.00405221 prot_Q8BMS1 [cytoplasm] -> 9 Acetyl Coenzyme A [mitochondrion] + 7 FADH2 [mitochondrion] + 8 H+ [mitochondrion] + 8 NADH [mitochondrion] | several | - | Hadha | -
Enoyl Coenzyme A Hydratase | 7Z-Octadecenoyl Coenzyme A [mitochondrion] + 8 CoA [mitochondrion] + 7 FAD [mitochondrion] + 8 H2O [mitochondrion] + 8 NAD+ [mitochondrion] + 71.26 prot_A0A0R4J083 [cytoplasm] -> 9 Acetyl Coenzyme A [mitochondrion] + 7 FADH2 [mitochondrion] + 8 H+ [mitochondrion] + 8 NADH [mitochondrion] | several | - | Acadl | -
Enoyl Coenzyme A Hydratase | 7Z-Octadecenoyl Coenzyme A [mitochondrion] + 8 CoA [mitochondrion] + 7 FAD [mitochondrion] + 8 H2O [mitochondrion] + 8 NAD+ [mitochondrion] + 47.3706 prot_Q8BJT5 [cytoplasm] -> 9 Acetyl Coenzyme A [mitochondrion] + 7 FADH2 [mitochondrion] + 8 H+ [mitochondrion] + 8 NADH [mitochondrion] | several | - | Acadm | -
Enoyl Coenzyme A Hydratase | 7Z-Octadecenoyl Coenzyme A [mitochondrion] + 8 CoA [mitochondrion] + 7 FAD [mitochondrion] + 8 H2O [mitochondrion] + 8 NAD+ [mitochondrion] + 0.00154275 prot_Q8BH95 [cytoplasm] -> 9 Acetyl Coenzyme A [mitochondrion] + 7 FADH2 [mitochondrion] + 8 H+ [mitochondrion] + 8 NADH [mitochondrion] | several | - | Echs1 | -
Enoyl Coenzyme A Hydratase | 7Z-Octadecenoyl Coenzyme A [mitochondrion] + 8 CoA [mitochondrion] + 7 FAD [mitochondrion] + 8 H2O [mitochondrion] + 8 NAD+ [mitochondrion] + 0.54371 prot_A0A0G2JER1 [cytoplasm] -> 9 Acetyl Coenzyme A [mitochondrion] + 7 FADH2 [mitochondrion] + 8 H+ [mitochondrion] + 8 NADH [mitochondrion] | several | - | Hadhb | -
Enoyl Coenzyme A Hydratase | 7Z-Octadecenoyl Coenzyme A [mitochondrion] + 8 CoA [mitochondrion] + 7 FAD [mitochondrion] + 8 H2O [mitochondrion] + 8 NAD+ [mitochondrion] + 0.00526876 prot_Q61425 [cytoplasm] -> 9 Acetyl Coenzyme A [mitochondrion] + 7 FADH2 [mitochondrion] + 8 H+ [mitochondrion] + 8 NADH [mitochondrion] | several | - | Hadh | -
Enoyl Coenzyme A Hydratase | 9Z-Eicosenoyl Coenzyme A [mitochondrion] + 9 CoA [mitochondrion] + 8 FAD [mitochondrion] + 9 H2O [mitochondrion] + 9 NAD+ [mitochondrion] + 0.0135787 prot_Q8VCH0 [cytoplasm] -> 10 Acetyl Coenzyme A [mitochondrion] + 8 FADH2 [mitochondrion] + 9 H+ [mitochondrion] + 9 NADH [mitochondrion] | several | - | Acaa1b | -